One subsystem of Staphylococcus_aureus_subsp._aureus_N315_SEED_model (yw595/SEED), a genome-scale metabolic model of Staphylococcus aureus subsp. aureus N315: 6 reactions and 6 genes.

- H2O + ADPribose -> AMP + ribose-5-phosphate in the cytosol. ADPribose ribophosphohydrolase (EC 3.6.1.13), encoded by peg.1375.
- ATP + Nicotinate ribonucleotide <-> PPi + Deamido-NAD in the cytosol. ATP:nicotinamide-nucleotide adenylyltransferase (EC 2.7.7.18), encoded by peg.1469.
- ATP + NH3 + Deamido-NAD -> NAD + PPi + AMP in the cytosol. Deamino-NAD+:ammonia ligase (AMP-forming) (EC 6.3.1.5, 6.3.5.1), encoded by peg.1781.
- H2O + Nicotinamide -> NH3 + Niacin in the cytosol. Nicotinamide amidohydrolase (EC 3.5.1.19, 3.5.1.4), encoded by peg.1787.
- PPi + Nicotinate ribonucleotide <-> H+ + PRPP + Niacin in the cytosol. Nicotinate D-ribonucleotide:pyrophosphate phosphoribosyltransferase (EC 2.4.2.11), encoded by peg.1782.
- ATP + NAD <-> NADP + ADP in the cytosol. ATP:NAD+ 2'-phosphotransferase (EC 2.7.1.23), encoded by peg.889.

Subsystem: NAD and NADP cofactor biosynthesis global